One subsystem of KBase model GCF_000471025.2, a genome-scale metabolic model of Chlamydia gallinacea 08-1274/3: 18 reactions and 8 genes.
The model file names no subsystems; reactions are grouped by the subsystem or pathway that their identifiers have in BiGG, VMH, KEGG or MetaCyc, so a group may be only a fragment of its pathway.

1. phosphoenolpyruvate:D-arabinose-5-phosphate C-(1-carboxyvinyl)transferase (phosphate-hydrolysing, 2-carboxy-2-oxoethyl-forming), EC 2.5.1.55, 4.1.2.16
   H2O + Phosphoenolpyruvate + D-Arabinose5-phosphate => Phosphate + 3-Deoxy-D-manno-octulosonate8-phosphate  (cytosol)
   Genes: kdsA [M787_RS02010]

2. 3-Deoxy-D-manno-octulosonate-8-phosphate 8-phosphohydrolase, EC 3.1.3.45
   H2O + 3-Deoxy-D-manno-octulosonate8-phosphate => Phosphate + KDO  (cytosol)

3. CTP:3-deoxy-D-manno-octulosonate cytidylyltransferase, EC 2.7.7.38
   CTP + KDO => PPi + H+ + CMP-KDO  (cytosol)
   Genes: kdsB [M787_RS04595]

4. CMP-3-deoxy-D-manno-oct-2-ulosonate:lipid IVA 3-deoxy-D-manno-oct-2-ulosonate transferase, EC 2.4.99.12
   CMP-KDO + Lipid IV(A) => CMP + H+ + KDO-lipid IV(A)  (cytosol)

5. CMP-3-deoxy-D-manno-oct-2-ulosonate:(KDO)-lipid IVA 3-deoxy-D-manno-oct-2-ulosonate transferase, EC 2.4.99.13
   CMP-KDO + KDO-lipid IV(A) => CMP + H+ + kdo2-lipid iva  (cytosol)

6. Endotoxin Synthesis (lauroyl transferase), EC 2.3.1.-, 2.3.1.241
   kdo2-lipid iva + Dodecanoyl-ACP => Lauroyl-KDO2-lipid IV(A) + ACP  (cytosol)
   Genes: M787_RS00235

7. Endotoxin Synthesis (myristoyl transferase), EC 2.3.1.-
   Lauroyl-KDO2-lipid IV(A) + Myristoyl-ACP => kdo2-lipid a + ACP  (cytosol)

8. (R)-3-Hydroxytetradecanoly-[acyl-carrier-protein]:UDP-N-acetyl-glucosamine 3-O-(3-hydroxytetradecanoyl)transferase, EC 2.3.1.129
   UDP-N-acetylglucosamine + H+ + HMA => UDP-3-O-(beta-hydroxymyristoyl)-N-acetylglucosamine + ACP  (cytosol)
   Genes: lpxA [M787_RS02375]

9. UDP-3-O-[(3R)-3-hydroxymyristoyl]-N-acetylglucosamine amidohydrolase, EC 3.5.1.108
   H2O + UDP-3-O-(beta-hydroxymyristoyl)-N-acetylglucosamine <=> Acetate + UDP-3-O-(beta-hydroxymyristoyl)-D-glucosamine  (cytosol)
   Genes: lpxC [M787_RS02365]

10. (3R)-3-hydroxymyristoyl-[acyl-carrier protein]:UDP-3-O-[(3R)-3-hydroxymyristoyl]-alpha-D-glucosamine N-acetyltransferase, EC 2.3.1.191
   UDP-3-O-(beta-hydroxymyristoyl)-D-glucosamine + HMA => UDP-2,3-bis(3-hydroxytetradecanoyl)glucosamine + ACP  (cytosol)
   Genes: lpxD [M787_RS04160]

11. UDP-2,3-bis(3-hydroxytetradecanoyl)glucosamine:2,3-bis-(3-hydroxytetradecanoyl)-alpha-D-glucosaminyl-1-phosphate 2,3-bis(3-hydroxytetradecanoyl)-glucosaminyltransferase, EC 2.4.1.182
   UDP-2,3-bis(3-hydroxytetradecanoyl)glucosamine + Lipid X <=> UDP + Lipid A disaccharide  (cytosol)
   Genes: lpxB [M787_RS00815]

12. ATP:2,3,2',3'-tetrakis(3-hydroxytetradecanoyl)-D-glucosaminyl-beta-D-1,6-glucosaminyl-alpha-phosphate 4-O'-phosphotransferase, EC 2.7.1.130
   ATP + Lipid A disaccharide <=> ADP + H+ + Lipid IV(A)  (cytosol)
   Genes: lpxK [M787_RS03010]

13. UDP-2,3-bis[(3R)-3-hydroxymyristoyl]-alpha-D-glucosamine 2,3-bis[(3R)-3-hydroxymyristoyl]-beta-D-glucosaminyl 1-phosphate phosphohydrolase, EC 3.6.1.54
   H2O + UDP-2,3-bis(3-hydroxytetradecanoyl)glucosamine => 2 H+ + UMP + Lipid X  (cytosol)

14. D-glycero-beta-D-manno-heptose-7-phosphate aldose-ketose-isomerase, EC 5.3.1.28
   Sedoheptulose7-phosphate => D-Glycero-D-manno-heptose7-phosphate  (cytosol)

15. ATP:D-glycero-beta-D-manno-heptose 7-phosphate 1-phosphotransferase, EC 2.7.1.167
   ATP + D-Glycero-D-manno-heptose7-phosphate => ADP + H+ + D-Glycero-D-manno-heptose1-7-bisphosphate  (cytosol)

16. D-glycero-beta-D-manno-heptose 1,7-bisphosphate 7-phosphohydrolase, EC 3.1.3.82
   H2O + D-Glycero-D-manno-heptose1-7-bisphosphate => Phosphate + D-Glycero-D-manno-heptose1-phosphate  (cytosol)

17. ATP:D-glycero-beta-D-manno-heptose 1-phosphate adenylyltransferase, EC 2.7.7.70
   ATP + D-Glycero-D-manno-heptose1-phosphate => PPi + ADP-D-glycero-D-manno-heptose  (cytosol)

18. ADP-D-glycero-D-manno-heptose 6-epimerase, EC 5.1.3.20
   ADP-D-glycero-D-manno-heptose => ADP-L-glycero-D-manno-heptose  (cytosol)

Genes: lpxK, kdsA, lpxB, lpxD, lpxC, kdsB, M787_RS00235, lpxA

Subsystem: Lipopolysaccharide biosynthesis